De Novo Triacylglycerol Biosynthesis TG(20:1(11Z)/22:5(7Z,10Z,13Z,16Z,19Z)/18:4(6Z,9Z,12Z,15Z)) (SMP0022973, PW023848)

Organism: Homo sapiens
Category: Metabolic

Summary
A triglyceride (TG, triacylglycerol, TAG, or triacylglyceride) is an ester derived from glycerol and three fatty acids. Triglycerides are the main constituents of body fat in humans and other animals, as well as vegetable fat. They are also present in the blood to enable the bidirectional transference of adipose fat and blood glucose from the liver, and are a major component of human skin oils. (Wikipedia) De novo biosynthesis of triglycerides is also known as the phosphatidic acid pathway, and it is mainly associated with the liver and adipose tissue. All membrane-localized enzymes are coloured dark green in the image. First, dihydroxyacetone phosphate (or glycerone phosphate) from glycolysis is used by the cytosolic enzyme glycerol-3-phosphate dehydrogenase [NAD(+)] to synthesize sn-glycerol 3-phosphate. Second, the mitochondrial outer membrane enzyme glycerol-3-phosphate acyltransferase esterifies an acyl-group to the sn-1 position of sn-glycerol 3-phosphate to form 1-acyl-sn-glycerol 3-phosphate (lysophosphatidic acid or LPA). The next three steps are localized to the endoplasmic reticulum membrane. The enzyme 1-acyl-sn-glycerol-3-phosphate acyltransferase converts LPA into phosphatidic acid (1,2-diacyl-sn-glycerol 3-phosphate) by esterifying an acyl-group to the sn-2 position of the glycerol backbone. Next, magnesium-dependent phosphatidate phosphatase catalyzes the conversion of phosphatidic acid into diacylglycerol. Last, the enzyme diacylglycerol O-acyltransferase synthesizes triacylglycerol from diacylglycerol and a fatty acyl-CoA.

Steps
1. NADH + Dihydroxyacetone phosphate + Hydrogen Ion => NAD + Glycerol 3-phosphate; catalyst: Glycerol-3-phosphate dehydrogenase [NAD(+)], cytoplasmic (GPD1)
2. Gondoyl-CoA + Glycerol 3-phosphate => Coenzyme A + LPA(20:1(11Z)/0:0); catalyst: Glycerol-3-phosphate acyltransferase 1, mitochondrial (GPAM)
3. Clupanodonoyl-CoA + LPA(20:1(11Z)/0:0) => Coenzyme A + PA(20:1(11Z)/22:5(7Z,10Z,13Z,16Z,19Z)); catalyst: 1-acyl-sn-glycerol-3-phosphate acyltransferase alpha (AGPAT1)
4. Water + PA(20:1(11Z)/22:5(7Z,10Z,13Z,16Z,19Z)) => DG(20:1(11Z)/22:5(7Z,10Z,13Z,16Z,19Z)/0:0) + Phosphate; catalyst: Phosphatidate phosphatase LPIN1 (LPIN1)
5. DG(20:1(11Z)/22:5(7Z,10Z,13Z,16Z,19Z)/0:0) + Stearidonoyl-CoA => Coenzyme A + TG(20:1(11Z)/22:5(7Z,10Z,13Z,16Z,19Z)/18:4(6Z,9Z,12Z,15Z)); catalyst: Diacylglycerol O-acyltransferase 1 (DGAT1)

Linked pathways
Glycolysis via Dihydroxyacetone phosphate

Proteins
Glycerol-3-phosphate acyltransferase 1, mitochondrial (GPAM, Q9HCL2); Glycerol-3-phosphate dehydrogenase [NAD(+)], cytoplasmic (GPD1, P21695); 1-acyl-sn-glycerol-3-phosphate acyltransferase alpha (AGPAT1, Q99943); Diacylglycerol O-acyltransferase 1 (DGAT1, O75907); Phosphatidate phosphatase LPIN1 (LPIN1, Q14693)

Metabolites
Clupanodonoyl-CoA; Coenzyme A; DG(20:1(11Z)/22:5(7Z,10Z,13Z,16Z,19Z)/0:0); Dihydroxyacetone phosphate; Glycerol 3-phosphate; Gondoyl-CoA; Hydrogen Ion; LPA(20:1(11Z)/0:0); NAD; NADH; PA(20:1(11Z)/22:5(7Z,10Z,13Z,16Z,19Z)); Phosphate; Stearidonoyl-CoA; TG(20:1(11Z)/22:5(7Z,10Z,13Z,16Z,19Z)/18:4(6Z,9Z,12Z,15Z)); Water

References
PMID 18238778, PMID 21873652, PMID 16214399, PMID 8944226, PMID 24549054, PMID 7772607, PMID 14702039, PMID 17974005